Cardiolipin Biosynthesis CL(i-16:0/i-16:0/24:0/a-25:0) (PW467134)

Organism: Homo sapiens
Category: Metabolic

Reactions among these elements:
1. Dihydroxyacetone phosphate + NADH => Glycerol 3-phosphate + NAD; catalysed by Glycerol-3-phosphate dehydrogenase [NAD(+)], cytoplasmic (GPD1)

Proteins:
Glycerol-3-phosphate dehydrogenase [NAD(+)], cytoplasmic (GPD1, P21695); 1-Acyl-sn-glycerol-3-phosphate acyltransferase epsilon (AGPAT5, Q9NUQ2); Phosphatidate cytidylyltransferase 2 (CDS2, O95674); CDP-diacylglycerol--glycerol-3-phosphate 3-phosphatidyltransferase, mitochondrial (PGS1, Q32NB8); Phosphatidylglycerophosphatase and protein-tyrosine phosphatase 1 (PTPMT1, Q8WUK0); Cardiolipin synthase (CRLS1, Q9UJA2); Glycerol-3-phosphate acyltransferase

Genes in the diagram:
GPAM

Metabolites:
CDP-DG(i-16:0/i-16:0); Coenzyme A; Cytidine monophosphate; Cytidine triphosphate; Dihydroxyacetone phosphate; Glycerol 3-phosphate; Hydrogen Ion; Isohexadecanoyl-CoA; NAD; NADH; PG(16:0/16:0); Phosphate; Pyrophosphate; Water

Summary:
Cardiolipin (CL) is an important component of the inner mitochondrial membrane where it constitutes about 20% of the total lipid composition. It is essential for the optimal function of numerous enzymes that are involved in mitochondrial energy metabolism (Wikipedia). Cardiolipin biosynthesis occurs mainly in the mitochondria, but there also exists an alternative synthesis route for CDP-diacylglycerol that takes place in the endoplasmic reticulum. This second route may supplement this pathway. All membrane-localized enzymes are coloured dark green in the image. First, dihydroxyacetone phosphate (or glycerone phosphate) from glycolysis is used by the cytosolic enzyme glycerol-3-phosphate dehydrogenase [NAD(+)] to synthesize sn-glycerol 3-phosphate. Second, the mitochondrial outer membrane enzyme glycerol-3-phosphate acyltransferase esterifies an acyl-group to the sn-1 position of sn-glycerol 3-phosphate to form 1-acyl-sn-glycerol 3-phosphate (lysophosphatidic acid or LPA). Third, the enzyme 1-acyl-sn-glycerol-3-phosphate acyltransferase converts LPA into phosphatidic acid (PA or 1,2-diacyl-sn-glycerol 3-phosphate) by esterifying an acyl-group to the sn-2 position of the glycerol backbone. PA is then transferred to the inner mitochondrial membrane to continue cardiolipin synthesis. Fourth, magnesium-dependent phosphatidate cytidylyltransferase catalyzes the conversion of PA into CDP-diacylglycerol. Fifth, CDP-diacylglycerol--glycerol-3-phosphate 3-phosphatidyltransferase synthesizes phosphatidylglycerophosphate (PGP). Sixth, phosphatidylglycerophosphatase and protein-tyrosine phosphatase dephosphorylates PGP to form phosphatidylglycerol (PG). Last, cardiolipin synthase catalyzes the synthesis of cardiolipin by transferring a phosphatidyl group from a second CDP-diacylglycerol to PG. It requires a divalent metal cation cofactor.

References:
PMID 16678169, PMID 21173190, PMID 22409430, PMID 16460752